One subsystem of MegaModel for ASV00120;seqs=250666;samples=667 from 4 members (ModelSEED/MicrobiomeNotebooks), a genome-scale metabolic model of an organism or community that the file does not name: 4 reactions and 5 genes.
The model file names no subsystems; reactions are grouped by the subsystem or pathway that their identifiers have in BiGG, VMH, KEGG or MetaCyc, so a group may be only a fragment of its pathway.

- L-malate + NADP+ -> CO2 + NADPH + Pyruvate in the cytosol. Malic Enzyme (NADP) (EC 1.1.1.40), encoded by HMPREF0990_RS00700.
- H2O + Diphosphate -> H+ + 2 phosphate in the cytosol. Inorganic Diphosphatase (EC 3.6.1.1), encoded by HMPREF0990_RS00850 or HMPREF0990_RS09215.
- L-malate + NAD+ -> CO2 + NADH + Pyruvate in the cytosol. malic enzyme (NAD) (EC 1.1.1.38), encoded by 411460.6.peg.784.
- ATP + Oxaloacetate -> ADP + CO2 + Phosphoenolpyruvate in the cytosol. phosphoenolpyruvate carboxykinase (EC 4.1.1.49), encoded by 411460.6.1787_20.peg.

Genes: HMPREF0990_RS00700, HMPREF0990_RS00850, HMPREF0990_RS09215, 411460.6.peg.784, 411460.6.1787_20.peg

Subsystem: Anaplerotic Reactions